Maribacter_algarum (AuReMe/HoloInteract): purine ribonucleosides degradation
Organism: Maribacter algarum (ex Zhang et al. 2020)
4 reactions and 1 gene.

reaction | equation | compartment | EC | gene rule | PMID
ADENPHOSPHOR-RXN: purine-nucleoside phosphorylase | adenosine + phosphate <-> adenine + α-D-ribose-1-phosphate | cytosol | - | FEE95_RS08585 | -
INOPHOSPHOR-RXN: purine-nucleoside phosphorylase | inosine + phosphate <-> hypoxanthine + α-D-ribose-1-phosphate | cytosol | - | FEE95_RS08585 | -
RXN0-5199: purine-nucleoside phosphorylase | guanosine + phosphate <-> guanine + α-D-ribose-1-phosphate | cytosol | - | FEE95_RS08585 | -
XANTHOSINEPHOSPHORY-RXN: purine-nucleoside phosphorylase | xanthosine + phosphate <-> xanthine + α-D-ribose-1-phosphate | cytosol | - | FEE95_RS08585 | -